A KEGG organism pathway
Organism: Latilactobacillus sakei subsp. sakei (Prokaryotes > Bacteria > Bacilli > Latilactobacillus)
Genes are placed on KEGG's reference pathway by orthology. The organism may not use every step.

Reaction sequence 1
Step 1: Acetyl-[acyl-carrier protein] + Malonyl-[acyl-carrier protein] => Acetoacetyl-[acp]. Acetyl-[acyl-carrier protein] + Malonyl-[acyl-carrier protein] <=> Acetoacetyl-[acp] + CO2 + Acyl-carrier protein (R04355, EC 2.3.1.179). Catalysed by 3-oxoacyl-[acyl-carrier-protein] synthase II: fabF (LCA_0817).
Step 2: Acetoacetyl-[acp] => (3R)-3-Hydroxybutanoyl-[acyl-carrier protein]. (3R)-3-Hydroxybutanoyl-[acyl-carrier protein] + NADP+ <=> Acetoacetyl-[acp] + NADPH + H+ (R04533, EC 1.1.1.100). Catalysed by 3-oxoacyl-[acyl-carrier protein] reductase: LCA_0454, LCA_0484, fabG (LCA_0816).
Step 3: (3R)-3-Hydroxybutanoyl-[acyl-carrier protein] => But-2-enoyl-[acyl-carrier protein]. (3R)-3-Hydroxybutanoyl-[acyl-carrier protein] <=> But-2-enoyl-[acyl-carrier protein] + H2O (R04428, EC 4.2.1.59). Catalysed by 3-hydroxyacyl-[acyl-carrier-protein] dehydratase: fabZ1 (LCA_0812), fabZ2 (LCA_0819).
Step 4: But-2-enoyl-[acyl-carrier protein] => Butyryl-[acp]. Butyryl-[acp] + NAD+ <=> But-2-enoyl-[acyl-carrier protein] + NADH + H+ (R04429, EC 1.3.1.9). Catalysed by enoyl-[acyl-carrier protein] reductase I: fabI (LCA_0823). Alternatively: Butyryl-[acp] + NADP+ <=> But-2-enoyl-[acyl-carrier protein] + NADPH + H+ (R04430, EC 1.3.1.10). Catalysed by enoyl-[acyl-carrier protein] reductase I: fabI.
Step 5: Butyryl-[acp] + Malonyl-[acyl-carrier protein] => 3-Oxohexanoyl-[acp]. Butyryl-[acp] + Malonyl-[acyl-carrier protein] <=> 3-Oxohexanoyl-[acp] + CO2 + Acyl-carrier protein (R04952, EC 2.3.1.179). Catalysed by 3-oxoacyl-[acyl-carrier-protein] synthase II: fabF.
Step 6: 3-Oxohexanoyl-[acp] => (3R)-3-Hydroxyhexanoyl-[acyl-carrier protein]. (3R)-3-Hydroxyhexanoyl-[acyl-carrier protein] + NADP+ <=> 3-Oxohexanoyl-[acp] + NADPH + H+ (R04953, EC 1.1.1.100). Catalysed by 3-oxoacyl-[acyl-carrier protein] reductase: LCA_0454, LCA_0484, fabG.
Step 7: (3R)-3-Hydroxyhexanoyl-[acyl-carrier protein] => trans-Hex-2-enoyl-[acp]. (3R)-3-Hydroxyhexanoyl-[acyl-carrier protein] <=> trans-Hex-2-enoyl-[acp] + H2O (R04954, EC 4.2.1.59). Catalysed by 3-hydroxyacyl-[acyl-carrier-protein] dehydratase: fabZ1, fabZ2.
Step 8: trans-Hex-2-enoyl-[acp] => Hexanoyl-[acp]. Hexanoyl-[acp] + NAD+ <=> trans-Hex-2-enoyl-[acp] + NADH + H+ (R04955, EC 1.3.1.9). Catalysed by enoyl-[acyl-carrier protein] reductase I: fabI. Alternatively: Hexanoyl-[acp] + NADP+ <=> trans-Hex-2-enoyl-[acp] + NADPH + H+ (R04956, EC 1.3.1.10). Catalysed by enoyl-[acyl-carrier protein] reductase I: fabI.
Step 9: Hexanoyl-[acp] + Malonyl-[acyl-carrier protein] => 3-Oxooctanoyl-[acp]. Hexanoyl-[acp] + Malonyl-[acyl-carrier protein] <=> 3-Oxooctanoyl-[acp] + CO2 + Acyl-carrier protein (R04957, EC 2.3.1.179). Catalysed by 3-oxoacyl-[acyl-carrier-protein] synthase II: fabF.
Step 10: 3-Oxooctanoyl-[acp] => (3R)-3-Hydroxyoctanoyl-[acyl-carrier protein]. (3R)-3-Hydroxyoctanoyl-[acyl-carrier protein] + NADP+ <=> 3-Oxooctanoyl-[acp] + NADPH + H+ (R04536, EC 1.1.1.100). Catalysed by 3-oxoacyl-[acyl-carrier protein] reductase: LCA_0454, LCA_0484, fabG.
Step 11: (3R)-3-Hydroxyoctanoyl-[acyl-carrier protein] => trans-Oct-2-enoyl-[acp]. (3R)-3-Hydroxyoctanoyl-[acyl-carrier protein] <=> trans-Oct-2-enoyl-[acp] + H2O (R04537, EC 4.2.1.59). Catalysed by 3-hydroxyacyl-[acyl-carrier-protein] dehydratase: fabZ1, fabZ2.
Step 12: trans-Oct-2-enoyl-[acp] => Octanoyl-[acp]. Octanoyl-[acp] + NAD+ <=> trans-Oct-2-enoyl-[acp] + NADH + H+ (R04958, EC 1.3.1.9). Catalysed by enoyl-[acyl-carrier protein] reductase I: fabI. Alternatively: Octanoyl-[acp] + NADP+ <=> trans-Oct-2-enoyl-[acp] + NADPH + H+ (R04959, EC 1.3.1.10). Catalysed by enoyl-[acyl-carrier protein] reductase I: fabI.
Step 13: Octanoyl-[acp] + Malonyl-[acyl-carrier protein] => 3-Oxodecanoyl-[acp]. Octanoyl-[acp] + Malonyl-[acyl-carrier protein] <=> 3-Oxodecanoyl-[acp] + CO2 + Acyl-carrier protein (R04960, EC 2.3.1.179). Catalysed by 3-oxoacyl-[acyl-carrier-protein] synthase II: fabF.
Step 14: 3-Oxodecanoyl-[acp] => (3R)-3-Hydroxydecanoyl-[acyl-carrier protein]. (3R)-3-Hydroxydecanoyl-[acyl-carrier protein] + NADP+ <=> 3-Oxodecanoyl-[acp] + NADPH (R04534, EC 1.1.1.100). Catalysed by 3-oxoacyl-[acyl-carrier protein] reductase: LCA_0454, LCA_0484, fabG.
Step 15: (3R)-3-Hydroxydecanoyl-[acyl-carrier protein] => trans-Dec-2-enoyl-[acp]. (3R)-3-Hydroxydecanoyl-[acyl-carrier protein] <=> trans-Dec-2-enoyl-[acp] + H2O (R04535, EC 4.2.1.59). Catalysed by 3-hydroxyacyl-[acyl-carrier-protein] dehydratase: fabZ1, fabZ2.
Step 16: trans-Dec-2-enoyl-[acp] => Decanoyl-[acp]. Decanoyl-[acp] + NAD+ <=> trans-Dec-2-enoyl-[acp] + NADH + H+ (R04961, EC 1.3.1.9). Catalysed by enoyl-[acyl-carrier protein] reductase I: fabI. Alternatively: Decanoyl-[acp] + NADP+ <=> trans-Dec-2-enoyl-[acp] + NADPH + H+ (R04962, EC 1.3.1.10). Catalysed by enoyl-[acyl-carrier protein] reductase I: fabI.
Step 17: Decanoyl-[acp] + Malonyl-[acyl-carrier protein] => 3-Oxododecanoyl-[acp]. Decanoyl-[acp] + Malonyl-[acyl-carrier protein] <=> 3-Oxododecanoyl-[acp] + CO2 + Acyl-carrier protein (R04963, EC 2.3.1.179). Catalysed by 3-oxoacyl-[acyl-carrier-protein] synthase II: fabF.
Step 18: 3-Oxododecanoyl-[acp] => (3R)-3-Hydroxydodecanoyl-[acyl-carrier protein]. (3R)-3-Hydroxydodecanoyl-[acyl-carrier protein] + NADP+ <=> 3-Oxododecanoyl-[acp] + NADPH + H+ (R04964, EC 1.1.1.100). Catalysed by 3-oxoacyl-[acyl-carrier protein] reductase: LCA_0454, LCA_0484, fabG.
Step 19: (3R)-3-Hydroxydodecanoyl-[acyl-carrier protein] => trans-Dodec-2-enoyl-[acp]. (3R)-3-Hydroxydodecanoyl-[acyl-carrier protein] <=> trans-Dodec-2-enoyl-[acp] + H2O (R04965, EC 4.2.1.59). Catalysed by 3-hydroxyacyl-[acyl-carrier-protein] dehydratase: fabZ1, fabZ2.
Step 20: trans-Dodec-2-enoyl-[acp] => Dodecanoyl-[acyl-carrier protein]. Dodecanoyl-[acyl-carrier protein] + NAD+ <=> trans-Dodec-2-enoyl-[acp] + NADH + H+ (R04724, EC 1.3.1.9). Catalysed by enoyl-[acyl-carrier protein] reductase I: fabI. Alternatively: Dodecanoyl-[acyl-carrier protein] + NADP+ <=> trans-Dodec-2-enoyl-[acp] + NADPH + H+ (R04725, EC 1.3.1.10). Catalysed by enoyl-[acyl-carrier protein] reductase I: fabI.
Step 21: Dodecanoyl-[acyl-carrier protein] + Malonyl-[acyl-carrier protein] => 3-Oxotetradecanoyl-[acp]. Dodecanoyl-[acyl-carrier protein] + Malonyl-[acyl-carrier protein] <=> 3-Oxotetradecanoyl-[acp] + CO2 + Acyl-carrier protein (R04726, EC 2.3.1.179). Catalysed by 3-oxoacyl-[acyl-carrier-protein] synthase II: fabF.
Step 22: 3-Oxotetradecanoyl-[acp] => (3R)-3-Hydroxytetradecanoyl-[acyl-carrier protein]. (3R)-3-Hydroxytetradecanoyl-[acyl-carrier protein] + NADP+ <=> 3-Oxotetradecanoyl-[acp] + NADPH + H+ (R04566, EC 1.1.1.100). Catalysed by 3-oxoacyl-[acyl-carrier protein] reductase: LCA_0454, LCA_0484, fabG.
Step 23: (3R)-3-Hydroxytetradecanoyl-[acyl-carrier protein] => trans-Tetradec-2-enoyl-[acp]. (3R)-3-Hydroxytetradecanoyl-[acyl-carrier protein] <=> trans-Tetradec-2-enoyl-[acp] + H2O (R04568, EC 4.2.1.59). Catalysed by 3-hydroxyacyl-[acyl-carrier-protein] dehydratase: fabZ1, fabZ2.
Step 24: trans-Tetradec-2-enoyl-[acp] => Tetradecanoyl-[acp]. Tetradecanoyl-[acp] + NAD+ <=> trans-Tetradec-2-enoyl-[acp] + NADH + H+ (R04966, EC 1.3.1.9). Catalysed by enoyl-[acyl-carrier protein] reductase I: fabI. Alternatively: Tetradecanoyl-[acp] + NADP+ <=> trans-Tetradec-2-enoyl-[acp] + NADPH + H+ (R04967, EC 1.3.1.10). Catalysed by enoyl-[acyl-carrier protein] reductase I: fabI.
Step 25: Tetradecanoyl-[acp] + Malonyl-[acyl-carrier protein] => 3-Oxohexadecanoyl-[acp]. Tetradecanoyl-[acp] + Malonyl-[acyl-carrier protein] <=> 3-Oxohexadecanoyl-[acp] + CO2 + Acyl-carrier protein (R04968, EC 2.3.1.179). Catalysed by 3-oxoacyl-[acyl-carrier-protein] synthase II: fabF.
Step 26: 3-Oxohexadecanoyl-[acp] => (3R)-3-Hydroxypalmitoyl-[acyl-carrier protein]. (3R)-3-Hydroxypalmitoyl-[acyl-carrier protein] + NADP+ <=> 3-Oxohexadecanoyl-[acp] + NADPH + H+ (R04543, EC 1.1.1.100). Catalysed by 3-oxoacyl-[acyl-carrier protein] reductase: LCA_0454, LCA_0484, fabG.
Step 27: (3R)-3-Hydroxypalmitoyl-[acyl-carrier protein] => trans-Hexadec-2-enoyl-[acp]. (3R)-3-Hydroxypalmitoyl-[acyl-carrier protein] <=> trans-Hexadec-2-enoyl-[acp] + H2O (R04544, EC 4.2.1.59). Catalysed by 3-hydroxyacyl-[acyl-carrier-protein] dehydratase: fabZ1, fabZ2.
Step 28: trans-Hexadec-2-enoyl-[acp] => Hexadecanoyl-[acp]. Hexadecanoyl-[acp] + NAD+ <=> trans-Hexadec-2-enoyl-[acp] + NADH + H+ (R04969, EC 1.3.1.9). Catalysed by enoyl-[acyl-carrier protein] reductase I: fabI. Alternatively: Hexadecanoyl-[acp] + NADP+ <=> trans-Hexadec-2-enoyl-[acp] + NADPH + H+ (R04970, EC 1.3.1.10). Catalysed by enoyl-[acyl-carrier protein] reductase I: fabI.

Reaction sequence 2 (genes listed for only part of it)
Step 1: Acetyl-CoA => Malonyl-CoA. ATP + Acetyl-CoA + HCO3- <=> ADP + Orthophosphate + Malonyl-CoA (R00742, EC 6.4.1.2). Catalysed by acetyl-CoA carboxylase, biotin carboxylase subunit: accC (LCA_0820); acetyl-CoA carboxylase carboxyl transferase subunit alpha: accA (LCA_0822); acetyl-CoA carboxylase carboxyl transferase subunit beta: accD (LCA_0821); acetyl-CoA carboxylase biotin carboxyl carrier protein: accB (LCA_0818).
Step 2: Malonyl-CoA => Malonyl-[acyl-carrier protein]. Malonyl-CoA + Acyl-carrier protein <=> CoA + Malonyl-[acyl-carrier protein] (R01626, EC 2.3.1.39). Catalysed by [acyl-carrier-protein] S-malonyltransferase: fabD (LCA_0815).
Step 3: From the substrate of step 1: Acetyl-CoA => Acetyl-[acyl-carrier protein]. Reaction R01624. No gene is listed for this step.
Step 4: Acetyl-[acyl-carrier protein] + Malonyl-[acyl-carrier protein] => Acetoacetyl-[acp]. Reaction R04355 (fabF), as in step 1 of reaction sequence 1.
- Alternative to steps 3-4: Acetyl-CoA + Malonyl-[acyl-carrier protein] => Acetoacetyl-[acp]. Acetyl-CoA + Malonyl-[acyl-carrier protein] <=> Acetoacetyl-[acp] + CoA + CO2 (R10707, EC 2.3.1.180). Catalysed by 3-oxoacyl-[acyl-carrier-protein] synthase III: fabH (LCA_0813).

Further reactions
- 3-Oxohexanoyl-CoA <=> Butanoyl-CoA + Acetyl-CoA. Acetyl-CoA + Butanoyl-CoA <=> CoA + 3-Oxohexanoyl-CoA (R01177, EC 2.3.1.9). Catalysed by acetyl-CoA C-acetyltransferase: LCA_1486.
- Acetoacetyl-CoA <=> Acetyl-CoA. 2 Acetyl-CoA <=> CoA + Acetoacetyl-CoA (R00238, EC 2.3.1.9). Catalysed by acetyl-CoA C-acetyltransferase: LCA_1486.
- Hexadecanoyl-[acp] => 3-Oxostearoyl-[acp]. Hexadecanoyl-[acp] + Malonyl-[acyl-carrier protein] <=> 3-Oxostearoyl-[acp] + Acyl-carrier protein + CO2 (R07762, EC 2.3.1.179). Catalysed by 3-oxoacyl-[acyl-carrier-protein] synthase II: fabF.
- 3-Oxostearoyl-[acp] => (3R)-3-Hydroxyoctadecanoyl-[acyl-carrier protein]. 3-Oxostearoyl-[acp] + NADPH + H+ <=> (3R)-3-Hydroxyoctadecanoyl-[acyl-carrier protein] + NADP+ (R07763, EC 1.1.1.100). Catalysed by 3-oxoacyl-[acyl-carrier protein] reductase: LCA_0454, LCA_0484, fabG.
- (3R)-3-Hydroxyoctadecanoyl-[acyl-carrier protein] => (2E)-Octadecenoyl-[acp]. (3R)-3-Hydroxyoctadecanoyl-[acyl-carrier protein] <=> (2E)-Octadecenoyl-[acp] + H2O (R07764, EC 2.3.1.-, 4.2.1.-). Catalysed by 3-hydroxyacyl-[acyl-carrier-protein] dehydratase: fabZ1, fabZ2.
- (2E)-Octadecenoyl-[acp] => Octadecanoyl-[acyl-carrier protein]. (2E)-Octadecenoyl-[acp] + NADH + H+ <=> Octadecanoyl-[acyl-carrier protein] + NAD+ (R07765, EC 1.3.1.9). Catalysed by enoyl-[acyl-carrier protein] reductase I: fabI.

The pathway described above: Fatty acid metabolism - Latilactobacillus sakei subsp. sakei
KEGG pathway lsa01212
Class: Pathway map

Modules complete in this genome
- Fatty acid biosynthesis, initiation (M00082)
- Fatty acid biosynthesis, elongation (M00083)
